796 (emmaatlls/git_repository_emma): Xenobiotic tolerance
Organism: an organism or community that the file does not name
11 reactions and 5 genes.
The model file names no subsystems; reactions are grouped by the subsystem or pathway that their identifiers have in BiGG, VMH, KEGG or MetaCyc, so a group may be only a fragment of its pathway.

reaction | equation | compartment | EC | gene rule | PMID
TNT nitroreductase 4 Hydroxylamino 2 6 dinitrotoluene | H+ + 2 Nicotinamide adenine dinucleotide phosphate - reduced + 2 4 6 Trinitrotoluene → 4 Hydroxylamino 2 6 dinitrotoluene + H2O + 2 Nicotinamide adenine dinucleotide phosphate | cytosol | - | CPMLCC_00196 or CPMLCC_00987 | -
2 4 6 dinitrotoluene meisenheimer dihydrideTNT derived hydroxylamines condensation | 4 Hydroxylamino 2 6 dinitrotoluene + 2 4 6 trinitrotoluene Meisenheimer dihydride complex → N N bis 3 5 dinitrotolyl amine + H2O + Nitrite | cytosol | - | none (spontaneous) | -
N N bis 3 5 dinitrotolyl  amine extrusion pump | N N bis 3 5 dinitrotolyl amine [cytosol] + H+ [periplasm] → N N bis 3 5 dinitrotolyl amine [extracellular space] + H+ [cytosol] | several | - | CPMLCC_03019 and CPMLCC_03020 and CPMLCC_03021 | -
TNT nitroreductase 4 Hydroxylamino 2 6 dinitrotoluene | H+ + 2 Nicotinamide adenine dinucleotide - reduced + 2 4 6 Trinitrotoluene → 4 Hydroxylamino 2 6 dinitrotoluene + H2O + 2 Nicotinamide adenine dinucleotide | cytosol | - | CPMLCC_00196 | -
TNT nitroreductase 2 Hydroxylamino 4 6 dinitrotoluene | H+ + 2 Nicotinamide adenine dinucleotide phosphate - reduced + 2 4 6 Trinitrotoluene → 2 Hydroxylamino 4 6 dinitrotoluene + H2O + 2 Nicotinamide adenine dinucleotide phosphate | cytosol | - | CPMLCC_00196 or CPMLCC_00987 | -
2 4 6 dinitrotoluene meisenheimer dihydrideTNT derived hydroxylamines condensation | 2 Hydroxylamino 4 6 dinitrotoluene + 2 4 6 trinitrotoluene Meisenheimer dihydride complex → N 2 methyl 3 5 dinitrophenyl 4 methyl 3 5 dinitroaniline + H2O + Nitrite | cytosol | - | none (spontaneous) | -
N  2 methyl 3 5 dinitrophenyl  4 methyl 3 5 dinitroaniline extrusion pump | N 2 methyl 3 5 dinitrophenyl 4 methyl 3 5 dinitroaniline [cytosol] + H+ [periplasm] → N 2 methyl 3 5 dinitrophenyl 4 methyl 3 5 dinitroaniline [extracellular space] + H+ [cytosol] | several | - | CPMLCC_03019 and CPMLCC_03020 and CPMLCC_03021 | -
TNT nitroreductase 2 Hydroxylamino 4 6 dinitrotoluene | H+ + 2 Nicotinamide adenine dinucleotide - reduced + 2 4 6 Trinitrotoluene → 2 Hydroxylamino 4 6 dinitrotoluene + H2O + 2 Nicotinamide adenine dinucleotide | cytosol | - | CPMLCC_00196 | -
TNT nitroreductase Meisenheimer monohydride complex forming | H+ + Nicotinamide adenine dinucleotide phosphate - reduced + 2 2 4 6 Trinitrotoluene → Nicotinamide adenine dinucleotide phosphate + 2 2 4 6 Trinitrotoluene Meisenheimer monohydride complex | cytosol | - | CPMLCC_00987 | -
TNT nitroreductase Meisenheimer dihydride complex forming | H+ + Nicotinamide adenine dinucleotide phosphate - reduced + 2 2 4 6 Trinitrotoluene Meisenheimer monohydride complex → Nicotinamide adenine dinucleotide phosphate + 2 2 4 6 trinitrotoluene Meisenheimer dihydride complex | cytosol | - | CPMLCC_00987 | -
2 4 6 trinitrotoluene extrusion pump | H+ [periplasm] + 2 4 6 Trinitrotoluene [cytosol] → H+ [cytosol] + 2 4 6 Trinitrotoluene [extracellular space] | several | - | CPMLCC_03019 and CPMLCC_03020 and CPMLCC_03021 | -

Genes: CPMLCC_03019, CPMLCC_03020, CPMLCC_03021, CPMLCC_00196, CPMLCC_00987